One subsystem of Automatically generated model for Zebrafish-Liver-wt - Zebrafish-Liver-wt (SimonLammmm/ad-pd-retinoid), a genome-scale metabolic model of an organism or community that the file does not name: 3 reactions.
The model file names no subsystems; reactions are grouped by the subsystem or pathway that their identifiers have in BiGG, VMH, KEGG or MetaCyc, so a group may be only a fragment of its pathway.

reaction | equation | compartment | EC | gene rule | PMID
glycine synthase; [mitochondria] | NAD+ + Glycine + 5,6,7,8-Tetrahydrofolate ⇌ NADH + CO2 + Ammonia + H+ + 5,10-Methylenetetrahydrofolate | mitochondrial matrix | 1.4.4.2, 1.8.1.4, 2.1.2.10 | - | -
glycolate:NADP+ oxidoreductase [peroxisome] | NADPH + Glyoxylate + H+ → NADP+ + Glycolate | peroxisomal matrix | - | - | -
Glycolate:oxygen 2-oxidoreductase [peroxisome] | O2 + Glycolate → Hydrogen peroxide + Glyoxylate | peroxisomal matrix | 1.1.3.15 | - | -

Subsystem: Glyoxylate and dicarboxylate metabolism